Biotin metabolism - Clostridium felsineum DSM 7320
KEGG pathway crw00780
Organism: Clostridium felsineum DSM 7320 (Prokaryotes > Bacteria > Clostridia > Clostridium)
Projected from a reference pathway through KEGG orthologs, so not all of it need apply to this organism.
Class: Metabolism > Metabolism of cofactors and vitamins

[Pimeloyl-ACP biosynthesis, BioC-BioH pathway, malonyl-ACP => pimeloyl-ACP (module M00572, partly present)]
(1) Malonyl-[acyl-carrier protein] => Malonyl-[acp] methyl ester. Reaction R09543. No gene is listed for this step.
(2) Malonyl-[acp] methyl ester => 3-Ketoglutaryl-[acp] methyl ester. Malonyl-[acp] methyl ester + Malonyl-[acyl-carrier protein] <=> 3-Ketoglutaryl-[acp] methyl ester + CO2 + Acyl-carrier protein (R10115, EC 2.3.1.179). Catalysed by 3-oxoacyl-[acyl-carrier-protein] synthase II: CROST_012180, fabF_1 (CROST_021620), fabF_2 (CROST_021630), fabF_3 (CROST_021640), fabF_4 (CROST_038840), fabF_5 (CROST_044740).
(3) 3-Ketoglutaryl-[acp] methyl ester => 3-Hydroxyglutaryl-[acp] methyl ester. 3-Ketoglutaryl-[acp] methyl ester + NADPH + H+ <=> 3-Hydroxyglutaryl-[acp] methyl ester + NADP+ (R10116, EC 1.1.1.100). Catalysed by 3-oxoacyl-[acyl-carrier protein] reductase: fabG_1 (CROST_012110), fabG_2 (CROST_021670), fabG_3 (CROST_033800), fabG_4 (CROST_038810), fabG_5 (CROST_043720), fabG_6 (CROST_044750).
(4) 3-Hydroxyglutaryl-[acp] methyl ester => Enoylglutaryl-[acp] methyl ester. 3-Hydroxyglutaryl-[acp] methyl ester <=> Enoylglutaryl-[acp] methyl ester + H2O (R10117, EC 4.2.1.59). Catalysed by 3-hydroxyacyl-[acyl-carrier-protein] dehydratase: fabZ_1 (CROST_012130), fabZ_2 (CROST_044720).
(5) Enoylglutaryl-[acp] methyl ester => Glutaryl-[acp] methyl ester. Reaction R10118. No gene is listed for this step.
(6) Glutaryl-[acp] methyl ester => 3-Ketopimeloyl-[acp] methyl ester. Glutaryl-[acp] methyl ester + Malonyl-[acyl-carrier protein] <=> 3-Ketopimeloyl-[acp] methyl ester + CO2 + Acyl-carrier protein (R10119, EC 2.3.1.179). Catalysed by 3-oxoacyl-[acyl-carrier-protein] synthase II: CROST_012180, fabF_1, fabF_2, fabF_3, fabF_4, fabF_5.
(7) 3-Ketopimeloyl-[acp] methyl ester => 3-Hydroxypimeloyl-[acp] methyl ester. 3-Ketopimeloyl-[acp] methyl ester + NADPH + H+ <=> 3-Hydroxypimeloyl-[acp] methyl ester + NADP+ (R10120, EC 1.1.1.100). Catalysed by 3-oxoacyl-[acyl-carrier protein] reductase: fabG_1, fabG_2, fabG_3, fabG_4, fabG_5, fabG_6.
(8) 3-Hydroxypimeloyl-[acp] methyl ester => Enoylpimeloyl-[acp] methyl ester. 3-Hydroxypimeloyl-[acp] methyl ester <=> Enoylpimeloyl-[acp] methyl ester + H2O (R10121, EC 4.2.1.59). Catalysed by 3-hydroxyacyl-[acyl-carrier-protein] dehydratase: fabZ_1, fabZ_2.
(9) Enoylpimeloyl-[acp] methyl ester => Pimeloyl-[acyl-carrier protein] methyl ester. Reaction R10122. No gene is listed for this step.
(10) Pimeloyl-[acyl-carrier protein] methyl ester => Pimeloyl-[acyl-carrier protein]. Reaction R09725. No gene is listed for this step.

[Biotin biosynthesis, pimeloyl-ACP/CoA => biotin (module M00123, partly present)]
(1) Pimeloyl-[acyl-carrier protein] => 8-Amino-7-oxononanoate. Reaction R10124. No gene is listed for this step.
(2) New starting compound: Pimeloyl-CoA => 8-Amino-7-oxononanoate. Reaction R03210. No gene is listed for this step.
(3) 8-Amino-7-oxononanoate => 7,8-Diaminononanoate. S-Adenosyl-L-methionine + 8-Amino-7-oxononanoate <=> S-Adenosyl-4-methylthio-2-oxobutanoate + 7,8-Diaminononanoate (R03231, EC 2.6.1.62). Catalysed by adenosylmethionine---8-amino-7-oxononanoate aminotransferase: bioA (CROST_039090).
(4) 7,8-Diaminononanoate => Dethiobiotin. ATP + 7,8-Diaminononanoate + CO2 <=> ADP + Orthophosphate + Dethiobiotin (R03182, EC 6.3.3.3). Catalysed by dethiobiotin synthetase: bioD1 (CROST_039100).
(5) Dethiobiotin => Biotin. Dethiobiotin + Sulfur donor + 2 S-Adenosyl-L-methionine + 2 e- + 2 H+ <=> Biotin + 2 L-Methionine + 2 5'-Deoxyadenosine (R01078, EC 2.8.1.6). Catalysed by biotin synthase: CROST_026210, bioB (CROST_039110).

[Further reactions]
  8-Amino-7-(carboxyamino)nonanoate => Dethiobiotin. 8-Amino-7-(carboxyamino)nonanoate + ATP <=> Dethiobiotin + ADP + Orthophosphate (R12934, EC 6.3.3.3). Catalysed by dethiobiotin synthetase: bioD1.
  Biotin => Biotinyl-5'-AMP. ATP + Biotin <=> Diphosphate + Biotinyl-5'-AMP (R01074, EC 6.3.4.15). Catalysed by BirA family transcriptional regulator, biotin operon repressor / biotin---[acetyl-CoA-carboxylase] ligase: birA_1 (CROST_004810), birA_2 (CROST_010670).
  Biotinyl-5'-AMP => Holo-[carboxylase]. Biotinyl-5'-AMP + Apo-[carboxylase] <=> AMP + Holo-[carboxylase] (R05145, EC 6.3.4.15). Catalysed by BirA family transcriptional regulator, biotin operon repressor / biotin---[acetyl-CoA-carboxylase] ligase: birA_1, birA_2.
